TRUNC_070 (petemeng/metagenomics-best-practices): PWY3O-1743
Organism: an organism or community that the file does not name
3 reactions and 2 genes.

1. ATP:D-mannose 6-phosphotransferase (rxn00975_c0), EC 2.7.1.1, 2.7.1.2
   ATP + D-Mannose → H+ + ADP + D-mannose-6-phosphate  (cytosol)
   Genes: TRUNC_070__k141_12914_18

2. D-mannose-6-phosphate aldose-ketose-isomerase (rxn00559_c0), EC 5.3.1.8
   D-mannose-6-phosphate ⇌ D-fructose-6-phosphate  (cytosol)
   Genes: TRUNC_070__k141_56029_23

3. D-mannose-6-phosphate aldose-ketose-isomerase (rxn15270_c0), EC 5.3.1.8
   D-mannose-6-phosphate ⇌ 6-O-phosphonato-beta-D-fructofuranose  (cytosol)
   Genes: TRUNC_070__k141_56029_23